Path2Models BMID000000142619: Bisphenol degradation
Organism: Mycobacterium smegmatis JS623
1 reaction and 1 gene.
The model assigns no subsystems; reactions are grouped by the KEGG pathway of their KEGG reaction, so a group may be only a fragment of its pathway. Arrows are two-way because the pipeline did not curate directions.

1. (4-hydroxyphenyl)ethan-1-one,NADPH:oxygen oxidoreductase (ester-forming) (MNXR10768_i), EC 1.14.13.84
   H2O + 4-hydroxyphenyl acetate + NADP(+) ⇌ H(+) + 4'-hydroxyacetophenone + dioxygen + NADPH  (intracellular)
   Genes: Mycsm_03363